Roseibacterium-elongatum (paromita98/RECONSTRUCTION-OF-GENOME-SCALE-METABOLIC-MODEL): GDP-L-fucose biosynthesis I (from GDP-D-mannose)
Organism: Roseicyclus elongatus
4 reactions and 2 genes.

reaction | equation | compartment | EC | gene rule | PMID
rxn00642_c0: GDP-mannose 4,6-hydro-lyase (GDP-4-dehydro-6-deoxy-D-mannose-forming) | GDP-mannose => H2O + GDP-4-dehydro-D-rhamnose | cytosol | 4.2.1.47 | NZ_CP004372_1_1350252_1351241 | -
rxn03962_c0: GDP-L-fucose:NADP+ 4-oxidoreductase (3,5-epimerizing) | NADP + GDP-L-fucose <=> H+ + NADPH + GDP-4-dehydro-D-rhamnose | cytosol | 1.1.1.271 | NZ_CP004372_1_1351380_1352318 | -
rxn04865_c0: rxn04865 | GDP-4-dehydro-D-rhamnose <=> GDP-4-keto-6-L-deoxygalactose | cytosol | 1.1.1.271 | NZ_CP004372_1_1351380_1352318 | -
rxn04866_c0: rxn04866 | H+ + NADPH + GDP-4-keto-6-L-deoxygalactose <=> NADP + GDP-L-fucose | cytosol | 1.1.1.271 | NZ_CP004372_1_1351380_1352318 | -

Genes: NZ_CP004372_1_1350252_1351241, NZ_CP004372_1_1351380_1352318